One subsystem of BV (cumbof/muODE), a genome-scale metabolic model of an organism or community that the file does not name: 6 reactions and 2 genes.

reaction | equation | compartment | EC | gene rule | PMID
alpha-D-Glucose 1-phosphate 1,6-phosphomutase | Glucose-1-phosphate <-> D-glucose-6-phosphate | cytosol | 5.4.2.2 | CP000139_1_3836 | -
D-Ribose 1,5-phosphomutase | Ribose 1-phosphate <-> ribose-5-phosphate | cytosol | 5.4.2.2 | CP000139_1_3836 | -
alpha-D-Hexose 1-phosphate 1,6-phosphomutase | alpha-D-Hexose 1-phosphate <-> alpha-D-Hexose 6-phosphate | cytosol | 5.4.2.2 | CP000139_1_3836 | -
ADP-glucose:sn-glycerol-3-phosphate 2-b-D-glucosyltransferase | H+ + Glycerol-3-phosphate + ADPglucose <-> ADP + 2-(beta-D-Glucosyl)-sn-glycerol 3-phosphate | cytosol | 2.4.1.213 | CP000139_1_3292 | -
alpha-D-glucose 1,6-phosphomutase | Glucose-1-phosphate <-> beta-D-Glucose 6-phosphate | cytosol | 5.4.2.2 | CP000139_1_3836 | -
D-Ribose 1,5-phosphomutase | Ribose 1-phosphate <-> alpha-D-Ribose 5-phosphate | cytosol | 5.4.2.2 | CP000139_1_3836 | -

Subsystem: glucosylglycerol biosynthesis